AGORA2 Campylobacter jejuni subsp jejuni CG8486: Ubiquinone and other terpenoid-quinone biosynthesis
Organism: Campylobacter jejuni subsp jejuni CG8486
19 reactions and 9 genes.

- 2-Demethylmenaquinone 8 + S-Adenosyl-L-methionine ⇌ S-Adenosyl-L-homocysteine + H+ + Menaquinone 8 in the cytosol. S-adenosylmethione:2-demthylmenaquinone methyltransferase (menaquinone 8), encoded by 398000.3.1065.peg. MetaNetX MNXR68360.
- chorismate → 3-[(1-Carboxyvinyl)oxy]benzoate + H2O in the cytosol. Chorismate dehydratase, encoded by 398000.3.884.peg.
- 3-[(1-Carboxyvinyl)oxy]benzoate + S-Adenosyl-L-methionine + H2O → 6-Amino-6-deoxyfutalosine + Bicarbonate + L-methionine in the cytosol. Aminodeoxyfutalosine synthase, encoded by 398000.3.1476.peg.
- 6-Amino-6-deoxyfutalosine + H2O → Futalosinate + Ammonium in the cytosol. Aminodeoxyfutalosine deaminase, encoded by 398000.3.1717.peg.
- Futalosinate + H2O → Dehypoxanthine futalosinate + Hypoxanthine in the cytosol. Futalosine hydrolase, encoded by 398000.3.1717.peg.
- S-Adenosyl-L-methionine + Dehypoxanthine futalosinate → Cyclic dehypoxanthine futalosine + 5-Deoxyadenosine + H+ + L-methionine in the cytosol. Dehypoxanthine futalosine:S-adenosyl-L-methionine oxidoreductase (cyclizing), encoded by 398000.3.302.peg.
- Cyclic dehypoxanthine futalosine → 1,4-dihydroxy-6-naphthoate + D-Glyceraldehyde in the cytosol. 1,4-dihydroxy-6-naphthoate synthase (predicted reaction), encoded by 398000.3.263.peg.
- 1,4-dihydroxy-6-naphthoate + H+ + all-trans-Octaprenyl diphosphate → 2-Demethylmenaquinol 8 + CO2 + Diphosphate in the cytosol. 1,4-dihydroxy-6-naphthoate octaprenyltransferase (predicted reaction), encoded by 398000.3.393.peg or 398000.3.394.peg or 398000.3.951.peg.
- 2-Demethylmenaquinol 8 + S-Adenosyl-L-methionine → S-Adenosyl-L-homocysteine + H+ + Menaquinol 8 in the cytosol. S-adenosylmethione:2-demthylmenaquinole methyltransferase (menaquinone 8) (EC 2.1.1.163), no gene assigned. MetaNetX MNXR710.
- 6-Amino-6-deoxyfutalosine + H2O → Adenine + Dehypoxanthine futalosinate + H+ in the cytosol. Aminodeoxyfutalosine nucleosidase, encoded by 398000.3.1717.peg.
- chorismate → 4-hydroxybenzoate + Pyruvate in the cytosol. Chorismate pyruvate lyase (EC 4.1.3.40), no gene assigned. MetaNetX MNXR1161.
- 4-hydroxybenzoate + all-trans-Octaprenyl diphosphate → 3-Octaprenyl-4-hydroxybenzoate + Diphosphate in the cytosol. Hydroxybenzoate octaprenyltransferase (EC 2.5.1.39), no gene assigned. MetaNetX MNXR55621.
- 3-Octaprenyl-4-hydroxybenzoate + H+ → 2-Octaprenylphenol + CO2 in the cytosol. Octaprenyl-hydroxybenzoate decarboxylase (EC 4.1.1.-), no gene assigned. MetaNetX MNXR3978.
- 2-Octaprenylphenol + 2 ATP + 3 H2O + NAD+ → 2-Octaprenyl-6-hydroxyphenol + 2 ADP + 3 H+ + NADH + 2 phosphate in the cytosol. 2-Octaprenylphenol hydroxylase (anaerobic), no gene assigned. MetaNetX MNXR3981.
- 2-Octaprenyl-6-hydroxyphenol + S-Adenosyl-L-methionine → 2-Octaprenyl-6-methoxyphenol + S-Adenosyl-L-homocysteine + H+ in the cytosol. 2-octaprenyl-6-hydroxyphenol methylase (EC 2.1.1.222, 2.1.1.64), no gene assigned. MetaNetX MNXR3953.
- 2-Octaprenyl-6-methoxyphenol + 2 ATP + 3 H2O + NAD+ → 2-Octaprenyl-6-methoxy-1,4-benzoquinol + 2 ADP + 3 H+ + NADH + 2 phosphate in the cytosol. 2-octaprenyl-6-methoxyphenol hydroxylase (anaerobic) (EC 1.14.13.-), no gene assigned.
- 2-Octaprenyl-6-methoxy-1,4-benzoquinol + S-Adenosyl-L-methionine → 2-Octaprenyl-3-methyl-6-methoxy- 1,4-benzoquinol + S-Adenosyl-L-homocysteine + H+ in the cytosol. 2-Octaprenyl-6-methoxy-benzoquinol methylase (EC 2.1.1.201), no gene assigned. MetaNetX MNXR69584.
- 2-Octaprenyl-3-methyl-6-methoxy- 1,4-benzoquinol + 2 ATP + 3 H2O + NAD+ → 2-Octaprenyl-3-methyl-5-hydroxy-6-methoxy-1,4-benzoquinol + 2 ADP + 3 H+ + NADH + 2 phosphate in the cytosol. 2-Octaprenyl-3-methyl-6-methoxy-1,4-benzoquinol hydroxylase (anaerobic) (EC 1.14.13.-), no gene assigned. MetaNetX MNXR69587.
- 2-Octaprenyl-3-methyl-5-hydroxy-6-methoxy-1,4-benzoquinol + S-Adenosyl-L-methionine → S-Adenosyl-L-homocysteine + H+ + Ubiquinol-8 in the cytosol. 3-Dimethylubiquinonol 3-methyltransferase (EC 2.1.1.64), no gene assigned. MetaNetX MNXR1632.